Pathway: DNA replication - Arthrobacter sp. 24S4-2
KEGG pathway artz03030
Organism: Arthrobacter sp. 24S4-2 (Prokaryotes > Bacteria > Actinomycetota > Arthrobacter)
Derived from the reference map by orthology, which does not show that the pathway is active here.
Only part of this genome's gene assignments is listed here.
Class: Genetic Information Processing > Replication and repair

Genes
- ligA (FCN77_07470): DNA ligase (NAD+) [K01972; EC 6.5.1.2]
- dnaB (FCN77_25465): replicative DNA helicase [K02314; EC 5.6.2.3]
- holA (FCN77_14645): DNA polymerase III subunit delta [K02340; EC 2.7.7.7]
- FCN77_03170: DNA polymerase III subunit gamma and tau [K02343; EC 2.7.7.7]
